# Cardiolipin Biosynthesis CL(a-13:0/i-16:0/i-22:0/i-19:0)[rac] (PW601427)

Organism: Bos taurus
Category: Metabolic
Propagated by homology from PW456147

## Description
Cardiolipin (CL) is an important component of the inner mitochondrial membrane where it constitutes about 20% of the total lipid composition. It is essential for the optimal function of numerous enzymes that are involved in mitochondrial energy metabolism (Wikipedia). Cardiolipin biosynthesis occurs mainly in the mitochondria, but there also exists an alternative synthesis route for CDP-diacylglycerol that takes place in the endoplasmic reticulum. This second route may supplement this pathway. All membrane-localized enzymes are coloured dark green in the image. First, dihydroxyacetone phosphate (or glycerone phosphate) from glycolysis is used by the cytosolic enzyme glycerol-3-phosphate dehydrogenase [NAD(+)] to synthesize sn-glycerol 3-phosphate. Second, the mitochondrial outer membrane enzyme glycerol-3-phosphate acyltransferase esterifies an acyl-group to the sn-1 position of sn-glycerol 3-phosphate to form 1-acyl-sn-glycerol 3-phosphate (lysophosphatidic acid or LPA). Third, the enzyme 1-acyl-sn-glycerol-3-phosphate acyltransferase converts LPA into phosphatidic acid (PA or 1,2-diacyl-sn-glycerol 3-phosphate) by esterifying an acyl-group to the sn-2 position of the glycerol backbone. PA is then transferred to the inner mitochondrial membrane to continue cardiolipin synthesis. Fourth, magnesium-dependent phosphatidate cytidylyltransferase catalyzes the conversion of PA into CDP-diacylglycerol. Fifth, CDP-diacylglycerol--glycerol-3-phosphate 3-phosphatidyltransferase synthesizes phosphatidylglycerophosphate (PGP). Sixth, phosphatidylglycerophosphatase and protein-tyrosine phosphatase dephosphorylates PGP to form phosphatidylglycerol (PG). Last, cardiolipin synthase catalyzes the synthesis of cardiolipin by transferring a phosphatidyl group from a second CDP-diacylglycerol to PG. It requires a divalent metal cation cofactor.

## Reactions among these elements
1. Dihydroxyacetone phosphate + NADH => Glycerol 3-phosphate + NAD; enzyme: Glycerol-3-phosphate dehydrogenase [NAD(+)], cytoplasmic (GPD1)
2. Anteisotridecanoyl-CoA + Glycerol 3-phosphate => Coenzyme A + LysoPA(a-13:0/0:0); enzyme: Glycerol-3-phosphate acyltransferase
3. LysoPA(a-13:0/0:0) + Isohexadecanoyl-CoA => PA(a-13:0/i-16:0) + Coenzyme A; enzyme: 1-Acyl-sn-glycerol-3-phosphate acyltransferase epsilon
4. Cytidine triphosphate + PA(a-13:0/i-16:0) => Pyrophosphate + CDP-DG(a-13:0/i-16:0); enzyme: Phosphatidate cytidylyltransferase 2
5. CDP-DG(a-13:0/i-16:0) + Glycerol 3-phosphate => PGP(a-13:0/i-16:0) + Cytidine monophosphate; enzyme: CDP-diacylglycerol--glycerol-3-phosphate 3-phosphatidyltransferase, mitochondrial

## Proteins
Glycerol-3-phosphate dehydrogenase [NAD(+)], cytoplasmic (GPD1, Q5EA88); Glycerol-3-phosphate dehydrogenase [NAD(+)], cytoplasmic (GPD1, Q2HJE6); Phosphatidate cytidylyltransferase 2 (CDS2, A0JNC1); CDP-diacylglycerol--glycerol-3-phosphate 3-phosphatidyltransferase, mitochondrial (PGS1, Q2KJ28); Glycerol-3-phosphate acyltransferase; 1-Acyl-sn-glycerol-3-phosphate acyltransferase epsilon; Phosphatidylglycerophosphatase and protein-tyrosine phosphatase 1; Cardiolipin synthase

## Genes in the diagram
GPAM, AGPAT4, PTPMT1, CRLS1

## Metabolites
Anteisotridecanoyl-CoA; CDP-DG(a-13:0/i-16:0); CDP-DG(i-22:0/i-19:0); Coenzyme A; Cytidine monophosphate; Cytidine triphosphate; Dihydroxyacetone phosphate; Glycerol 3-phosphate; Hydrogen Ion; Isohexadecanoyl-CoA; LysoPA(a-13:0/0:0); NAD; NADH; PA(a-13:0/i-16:0); PG(16:0/16:0); PGP(a-13:0/i-16:0); Phosphate; Pyrophosphate; Water